Valine, leucine and isoleucine biosynthesis in Oxynema acuminatum PCC 6304
Subsystem of KBase model GCF_000317105.1, a genome-scale metabolic model of Oxynema acuminatum PCC 6304. It holds 10 reactions and 7 genes.
The model file names no subsystems; reactions are grouped by the subsystem or pathway that their identifiers have in BiGG, VMH, KEGG or MetaCyc, so a group may be only a fragment of its pathway.

1. (S)-2-Aceto-2-hydroxybutanoate:NADP+ oxidoreductase (isomerizing), EC 1.1.1.86, 5.4.99.3
   2-Aceto-2-hydroxybutanoate <-> (R)-3-Hydroxy-3-methyl-2-oxopentanoate  (cytosol)
   Genes: OSCIL6304_RS25075

2. (R)-2,3-Dihydroxy-3-methylpentanoate:NADP+ oxidoreductase (isomerizing), EC 1.1.1.86
   NADP + 2,3-Dihydroxy-3-methylvalerate <-> NADPH + H+ + (R)-3-Hydroxy-3-methyl-2-oxopentanoate  (cytosol)
   Genes: OSCIL6304_RS25075

3. L-Valine:pyruvate aminotransferase, EC 2.6.1.66
   Pyruvate + L-Valine <-> L-Alanine + 3-Methyl-2-oxobutanoate  (cytosol)
   Genes: OSCIL6304_RS04660

4. acetyl-CoA:3-methyl-2-oxobutanoate C-acetyltransferase (thioester-hydrolysing, carboxymethyl-forming), EC 2.3.3.13, 4.1.3.12
   H2O + Acetyl-CoA + 3-Methyl-2-oxobutanoate -> CoA + H+ + 2-Isopropylmalate  (cytosol)
   Genes: OSCIL6304_RS03795

5. 2-Isopropylmalate hydro-lyase, EC 4.2.1.33
   2-Isopropylmalate <-> H2O + 2-Isopropylmaleate  (cytosol)
   Genes: OSCIL6304_RS26090 or OSCIL6304_RS26085 or (OSCIL6304_RS26085 and OSCIL6304_RS26090)

6. 3-Isopropylmalate hydro-lyase, EC 4.2.1.33
   3-Isopropylmalate <-> H2O + 2-Isopropylmaleate  (cytosol)
   Genes: OSCIL6304_RS26090 or OSCIL6304_RS26085 or (OSCIL6304_RS26085 and OSCIL6304_RS26090)

7. 3-Isopropylmalate:NAD+ oxidoreductase, EC 1.1.1.85
   NAD + 3-Isopropylmalate <-> NADH + H+ + 2-isopropyl-3-oxosuccinate  (cytosol)
   Genes: OSCIL6304_RS12200

8. (R)-2,3-Dihydroxy-3-methylpentanoate hydro-lyase, EC 4.2.1.9
   2,3-Dihydroxy-3-methylvalerate -> H2O + 3MOP  (cytosol)
   Genes: OSCIL6304_RS03705

9. L-Isoleucine:NAD+ oxidoreductase(deaminating), EC 1.4.1.9
   NADH + NH3 + H+ + 3MOP -> H2O + NAD + L-Isoleucine  (cytosol)

10. (R)-2,3-Dihydroxy-3-methylbutanoate:NADP+ oxidoreductase (isomerizing), EC 1.1.1.86
   NADP + 2,3-Dihydroxy-isovalerate <-> NADPH + H+ + 2-Oxo-3-hydroxyisovalerate  (cytosol)
   Genes: OSCIL6304_RS25075